cardiolipin biosynthesis III in an organism or community that the file does not name
Subsystem of SGB_006 (petemeng/metagenomics-best-practices), a genome-scale metabolic model of an organism or community that the file does not name. It holds 14 reactions and 1 gene.

1. CDPdiacylglycerol:sn-glycerol-3-phosphate 3-phosphatidyltransferase, EC 2.7.8.5
   Glycerol-3-phosphate + CDP-diacylglycerol <-> CMP + Phosphatidylglycerophosphate  (cytosol)
   Genes: SGB_006__k141_33158_2
   KEGG R01801; MetaNetX MNXR107179

2. Phosphatidylglycerol synthase (n-C12:0), EC 2.7.8.5
   Glycerol-3-phosphate + CDP-1,2-didodecanoylglycerol -> CMP + Phosphatidylglycerophosphate didodecanoyl  (cytosol)
   Genes: SGB_006__k141_33158_2

3. Phosphatidylglycerol synthase (n-C14:0), EC 2.7.8.5
   Glycerol-3-phosphate + CDP-1,2-ditetradecanoylglycerol -> CMP + Phosphatidylglycerophosphate ditetradecanoyl  (cytosol)
   Genes: SGB_006__k141_33158_2

4. Phosphatidylglycerol synthase (n-C14:1), EC 2.7.8.5
   Glycerol-3-phosphate + CDP-1,2-ditetradec-7-enoylglycerol -> CMP + Phosphatidylglycerophosphate ditetradec-7-enoyl  (cytosol)
   Genes: SGB_006__k141_33158_2

5. Phosphatidylglycerol synthase (n-C16:0), EC 2.7.8.5
   Glycerol-3-phosphate + CDP-1,2-dihexadecanoylglycerol -> CMP + Phosphatidylglycerophosphate dihexadecanoyl  (cytosol)
   Genes: SGB_006__k141_33158_2

6. Phosphatidylglycerol synthase (n-C16:1), EC 2.7.8.5
   Glycerol-3-phosphate + CDP-1,2-dihexadec-9-enoylglycerol -> CMP + Phosphatidylglycerophosphate dihexadec-9-enoyl  (cytosol)
   Genes: SGB_006__k141_33158_2

7. Phosphatidylglycerol synthase (n-C18:0), EC 2.7.8.5
   Glycerol-3-phosphate + CDP-1,2-dioctadecanoylglycerol -> CMP + Phosphatidylglycerophosphate dioctadecanoyl  (cytosol)
   Genes: SGB_006__k141_33158_2

8. Phosphatidylglycerol synthase (n-C18:1), EC 2.7.8.5
   Glycerol-3-phosphate + CDP-1,2-dioctadec-11-enoylglycerol -> CMP + Phosphatidylglycerophosphate dioctadec-11-enoyl  (cytosol)
   Genes: SGB_006__k141_33158_2

9. isoheptadecanoyl-CDPdiacylglycerol:sn-glycerol-3-phosphate 3-phosphatidyltransferase, EC 2.7.8.5
   Glycerol-3-phosphate + CDP-1,2-diisoheptadecanoylglycerol <-> CMP + Diisoheptadecanoylphosphatidylglycerophosphate  (cytosol)
   Genes: SGB_006__k141_33158_2

10. anteisoheptadecanoyl-CDPdiacylglycerol:sn-glycerol-3-phosphate 3-phosphatidyltransferase, EC 2.7.8.5
   Glycerol-3-phosphate + CDP-1,2-dianteisoheptadecanoylglycerol <-> CMP + Dianteisoheptadecanoylphosphatidylglycerophosphate  (cytosol)
   Genes: SGB_006__k141_33158_2

11. isotetradecanoyl-CDPdiacylglycerol:sn-glycerol-3-phosphate 3-phosphatidyltransferase, EC 2.7.8.5
   Glycerol-3-phosphate + CDP-1,2-diisotetradecanoylglycerol <-> CMP + Diisotetradecanoylphosphatidylglycerophosphate  (cytosol)
   Genes: SGB_006__k141_33158_2

12. isopentadecanoyl-CDPdiacylglycerol:sn-glycerol-3-phosphate 3-phosphatidyltransferase, EC 2.7.8.5
   Glycerol-3-phosphate + CDP-1,2-diisopentadecanoylglycerol <-> CMP + Diisopentadecanoylphosphatidylglycerophosphate  (cytosol)
   Genes: SGB_006__k141_33158_2

13. anteisopentadecanoyl-CDPdiacylglycerol:sn-glycerol-3-phosphate 3-phosphatidyltransferase, EC 2.7.8.5
   Glycerol-3-phosphate + CDP-1,2-dianteisopentadecanoylglycerol <-> CMP + Dianteisopentadecanoylphosphatidylglycerophosphate  (cytosol)
   Genes: SGB_006__k141_33158_2

14. isohexadecanoyl-CDPdiacylglycerol:sn-glycerol-3-phosphate 3-phosphatidyltransferase, EC 2.7.8.5
   Glycerol-3-phosphate + CDP-1,2-diisohexadecanoylglycerol <-> CMP + Diisohexadecanoylphosphatidylglycerophosphate  (cytosol)
   Genes: SGB_006__k141_33158_2